De Novo Triacylglycerol Biosynthesis TG(10:0/16:0/21:0) (SMP0026915, PW027790)

Organism: Homo sapiens
Category: Metabolite Pathway / Metabolic

Reactions and transport
1. NADH + Dihydroxyacetone phosphate + Hydrogen Ion => NAD + Glycerol 3-phosphate; catalyst: Glycerol-3-phosphate dehydrogenase [NAD(+)], cytoplasmic (GPD1)
2. Decanoyl-CoA + Glycerol 3-phosphate => Coenzyme A + LPA(10:0/0:0); catalyst: Glycerol-3-phosphate acyltransferase 1, mitochondrial (GPAM)
3. Palmityl-CoA + LPA(10:0/0:0) => Coenzyme A + PA(10:0/16:0); catalyst: 1-acyl-sn-glycerol-3-phosphate acyltransferase alpha (AGPAT1)
4. Water + PA(10:0/16:0) => DG(10:0/16:0/0:0) + Phosphate; catalyst: Phosphatidate phosphatase LPIN1 (LPIN1)
5. DG(10:0/16:0/0:0) + Heneicosanoyl-CoA => Coenzyme A + TG(10:0/16:0/21:0); catalyst: Diacylglycerol O-acyltransferase 1 (DGAT1)

Linked pathways
Glycolysis via Dihydroxyacetone phosphate

Proteins
Glycerol-3-phosphate acyltransferase 1, mitochondrial (GPAM, Q9HCL2); Glycerol-3-phosphate dehydrogenase [NAD(+)], cytoplasmic (GPD1, P21695); 1-acyl-sn-glycerol-3-phosphate acyltransferase alpha (AGPAT1, Q99943); Diacylglycerol O-acyltransferase 1 (DGAT1, O75907); Phosphatidate phosphatase LPIN1 (LPIN1, Q14693)

Metabolites
Coenzyme A; DG(10:0/16:0/0:0); Decanoyl-CoA; Dihydroxyacetone phosphate; Glycerol 3-phosphate; Heneicosanoyl-CoA; Hydrogen Ion; LPA(10:0/0:0); NAD; NADH; PA(10:0/16:0); Palmityl-CoA; Phosphate; TG(10:0/16:0/21:0); Water

Description
A triglyceride (TG, triacylglycerol, TAG, or triacylglyceride) is an ester derived from glycerol and three fatty acids. Triglycerides are the main constituents of body fat in humans and other animals, as well as vegetable fat. They are also present in the blood to enable the bidirectional transference of adipose fat and blood glucose from the liver, and are a major component of human skin oils. (Wikipedia) De novo biosynthesis of triglycerides is also known as the phosphatidic acid pathway, and it is mainly associated with the liver and adipose tissue. All membrane-localized enzymes are coloured dark green in the image. First, dihydroxyacetone phosphate (or glycerone phosphate) from glycolysis is used by the cytosolic enzyme glycerol-3-phosphate dehydrogenase [NAD(+)] to synthesize sn-glycerol 3-phosphate. Second, the mitochondrial outer membrane enzyme glycerol-3-phosphate acyltransferase esterifies an acyl-group to the sn-1 position of sn-glycerol 3-phosphate to form 1-acyl-sn-glycerol 3-phosphate (lysophosphatidic acid or LPA). The next three steps are localized to the endoplasmic reticulum membrane. The enzyme 1-acyl-sn-glycerol-3-phosphate acyltransferase converts LPA into phosphatidic acid (1,2-diacyl-sn-glycerol 3-phosphate) by esterifying an acyl-group to the sn-2 position of the glycerol backbone. Next, magnesium-dependent phosphatidate phosphatase catalyzes the conversion of phosphatidic acid into diacylglycerol. Last, the enzyme diacylglycerol O-acyltransferase synthesizes triacylglycerol from diacylglycerol and a fatty acyl-CoA.

References
PMID 18238778, PMID 21873652, PMID 16214399, PMID 8944226, PMID 24549054, PMID 7772607, PMID 14702039, PMID 17974005